A KEGG organism pathway
Organism: Streptococcus thermophilus S9 (Prokaryotes > Bacteria > Bacilli > Streptococcus)
Projected from a reference pathway through KEGG orthologs, so not all of it need apply to this organism.

[Reaction sequence 1]
(1) D-Galactose <=> alpha-D-Galactose (R10619, EC 5.1.3.3). Catalysed by aldose 1-epimerase: AVT04_07940.
(2) alpha-D-Galactose => alpha-D-Galactose 1-phosphate. ATP + alpha-D-Galactose <=> ADP + alpha-D-Galactose 1-phosphate (R01092, EC 2.7.1.6). Catalysed by galactokinase: AVT04_07925.
(3) alpha-D-Galactose 1-phosphate + UDP-glucose <=> UDP-alpha-D-galactose + D-Glucose 1-phosphate. UDP-glucose + alpha-D-Galactose 1-phosphate <=> D-Glucose 1-phosphate + UDP-alpha-D-galactose (R00955, EC 2.7.7.12). Catalysed by UDPglucose--hexose-1-phosphate uridylyltransferase: AVT04_07930.
(4) UDP-alpha-D-galactose <=> UDP-glucose. UDP-glucose <=> UDP-alpha-D-galactose (R00291, EC 5.1.3.2). Catalysed by UDP-glucose 4-epimerase: AVT04_07935, AVT04_09005.

[Further reactions]
D-Tagatose 6-phosphate <=> D-Tagatose 1,6-bisphosphate. D-Tagatose 6-phosphate + ATP <=> D-Tagatose 1,6-bisphosphate + ADP (R03236, EC 2.7.1.11). Catalysed by 6-phosphofructokinase 1: AVT04_08860.
D-Tagatose 6-phosphate <=> D-Tagatose 1,6-bisphosphate. CTP + D-Tagatose 6-phosphate <=> CDP + D-Tagatose 1,6-bisphosphate (R03237, EC 2.7.1.11). Catalysed by 6-phosphofructokinase 1: AVT04_08860.
D-Tagatose 6-phosphate <=> D-Tagatose 1,6-bisphosphate. UTP + D-Tagatose 6-phosphate <=> UDP + D-Tagatose 1,6-bisphosphate (R03238, EC 2.7.1.11). Catalysed by 6-phosphofructokinase 1: AVT04_08860.
D-Tagatose 6-phosphate <=> D-Tagatose 1,6-bisphosphate. ITP + D-Tagatose 6-phosphate <=> IDP + D-Tagatose 1,6-bisphosphate (R03239, EC 2.7.1.11). Catalysed by 6-phosphofructokinase 1: AVT04_08860.
Lactose => alpha-D-Glucose + D-Galactose. Lactose + H2O <=> alpha-D-Glucose + D-Galactose (R01678, EC 3.2.1.23). Catalysed by beta-galactosidase: AVT04_07950.
alpha-D-Glucose <=> alpha-D-Glucose 6-phosphate. ATP + alpha-D-Glucose <=> ADP + alpha-D-Glucose 6-phosphate (R01786, EC 2.7.1.2). Catalysed by glucokinase: AVT04_01300.
Galactan => D-Galactose. Galactan + H2O <=> D-Galactose + Galactan (R01105, EC 3.2.1.23). Catalysed by beta-galactosidase: AVT04_07950.
Sucrose => D-Glucose + D-Fructose. Sucrose + H2O <=> D-Fructose + D-Glucose (R00801, EC 3.2.1.26). Catalysed by beta-fructofuranosidase: AVT04_06395.
Raffinose => Melibiose. Raffinose + H2O <=> Melibiose + D-Fructose (R02410, EC 3.2.1.26). Catalysed by beta-fructofuranosidase: AVT04_06395.
Stachyose => D-Gal alpha 1->6D-Gal alpha 1->6D-Glucose. Stachyose + H2O <=> D-Gal alpha 1->6D-Gal alpha 1->6D-Glucose + D-Fructose (R03635, EC 3.2.1.26). Catalysed by beta-fructofuranosidase: AVT04_06395.
D-Glucose 1-phosphate <=> UDP-glucose. UTP + D-Glucose 1-phosphate <=> Diphosphate + UDP-glucose (R00289, EC 2.7.7.9). Catalysed by UTP--glucose-1-phosphate uridylyltransferase: AVT04_05910.
D-Glucose 1-phosphate <=> alpha-D-Glucose 6-phosphate (R00959, EC 5.4.2.2). Catalysed by phosphoglucomutase: AVT04_01070.

Name of this pathway: Galactose metabolism - Streptococcus thermophilus S9
KEGG pathway sths00052
Class: Metabolism > Carbohydrate metabolism

[Modules complete in this genome]
Galactose degradation, Leloir pathway, galactose => alpha-D-glucose-1P (M00632)
UDP-Gal biosynthesis, Gal => UDP-Gal (M00554)
